# Riboflavin metabolism - Apibacter sp. B3706
KEGG pathway apic00740
Organism: Apibacter sp. B3706
Derived from the reference map by orthology, which does not show that the pathway is active here.
Only part of this genome's gene assignments is listed here.
Class: Metabolism > Metabolism of cofactors and vitamins

Reactions
- GTP => 2,5-Diamino-6-(5-phospho-D-ribosylamino)pyrimidin-4(3H)-one. GTP + 4 H2O <=> Formate + 2,5-Diamino-6-(5-phospho-D-ribosylamino)pyrimidin-4(3H)-one + 2 Orthophosphate (R00425, EC 3.5.4.25). Catalysed by 3,4-dihydroxy 2-butanone 4-phosphate synthase / GTP cyclohydrolase II: ribB (G8C41_07650).
- D-Ribulose 5-phosphate => L-3,4-Dihydroxybutan-2-one 4-phosphate. D-Ribulose 5-phosphate <=> L-3,4-Dihydroxybutan-2-one 4-phosphate + Formate (R07281, EC 4.1.99.12). Catalysed by 3,4-dihydroxy 2-butanone 4-phosphate synthase / GTP cyclohydrolase II: ribB.
